2-methylcitrate cycle I in Pseudomonas putida KT2440
Subsystem of RA11 (SystemsBioinformatics/pub-data), a genome-scale metabolic model of Pseudomonas putida KT2440. It holds 5 reactions and 8 genes.

1. propanoate:CoA ligase (AMP-forming);propionate-CoA ligase;propionyl-CoA synthetase, EC 6.2.1.17
   ATP + CoA + propanoate => AMP + diphosphate + propanoyl-CoA  (system)
   Genes: PP_2213 or PP_2351 or PP_4487 or PP_4702

2. 2-methylcitrate synthase, EC 2.3.3.5
   oxaloacetate + propanoyl-CoA + H2O <=> CoA + (2S,3S)-2-methylcitrate + H+  (system)
   Genes: PP_2335

3. 2-methylcitrate dehydratase, EC 4.2.1.79
   (2S,3S)-2-methylcitrate <=> cis-2-methylaconitate + H2O  (system)
   Genes: PP_2338

4. (2R,3S)-2-methylisocitrate hydro-lyase;2-methylaconitate hydratase;a2-methylaconitate hydratase, EC 4.2.1.99
   (2R,3S)-2-methylisocitrate <=> cis-2-methylaconitate + H2O  (system)
   Genes: PP_2339

5. 2-methylisocitrate lyase;2-methylcitrate lyase, EC 4.1.3.30
   (2R,3S)-2-methylisocitrate <=> pyruvate + succinate  (system)
   Genes: PP_2334